Glyoxylate Metabolism in Achromobacter xylosoxidans
Subsystem of Achromobacter xylosoxidans GCF_001654705.1 (cristalzucsd/Achromobacter_xylosoxidans), a genome-scale metabolic model of Achromobacter xylosoxidans. It holds 5 reactions and 5 genes.
The model file names no subsystems; reactions are grouped by the subsystem or pathway that their identifiers have in BiGG, VMH, KEGG or MetaCyc, so a group may be only a fragment of its pathway.

reaction | equation | compartment | EC | gene rule | PMID
Dehydroglycine Hydratase | H+ + Dehydroglycine + H2O => Glyoxylate + Ammonium | cytoplasm | - | G_WP_049071368__46__1 | -
Glycolate dehydrogenase (NAD) | H+ + Glyoxylate + Nicotinamide adenine dinucleotide - reduced => Glycolate + Nicotinamide adenine dinucleotide | cytoplasm | 1.1.1.79, 1.1.1.26, 1.1.1.29 | G_WP_054502294__46__1 or G_WP_054503530__46__1 | -
Glycolate dehydrogenase (NADP) | H+ + Glyoxylate + Nicotinamide adenine dinucleotide phosphate - reduced => Glycolate + Nicotinamide adenine dinucleotide phosphate | cytoplasm | 1.1.1.79 | G_WP_054502294__46__1 or G_WP_054503530__46__1 | -
Glyoxalate carboligase | H+ + 2 Glyoxylate => 2-Hydroxy-3-oxopropanoate + CO2 | cytoplasm | 4.1.1.47 | G_WP_155755450__46__1 | -
Glycerate kinase | ATP + (R)-Glycerate => H+ + 3-Phospho-D-glycerate + ADP | cytoplasm | 2.7.1.31 | G_WP_064526522__46__1 | -